Terpenoid backbone biosynthesis in Klebsiella aerogenes
Subsystem of 548.605 (emmamglass/ProbioticsAndWomensHealth), a genome-scale metabolic model of Klebsiella aerogenes. It holds 11 reactions and 12 genes.
The model file names no subsystems; reactions are grouped by the subsystem or pathway that their identifiers have in BiGG, VMH, KEGG or MetaCyc, so a group may be only a fragment of its pathway.
Identifiers like eae:EAE_16715 are KEGG genes, often of other species, which seem to stand in for this genome's matching genes.

- 4--cytidine5-diphospho-2-C-methyl-D-erythritol + ATP <-> 2-phospho-4--cytidine5-diphospho-2-C-methyl-D-erythritol + ADP + H+ in the cytosol. Cdp-Me Kinase (EC 2.7.1.148), encoded by eae:EAE_16715 or rhd:R2APBS1_0952.
- 2-C-methyl-D-erythritol2-4-cyclodiphosphate + CMP -> 2-phospho-4--cytidine5-diphospho-2-C-methyl-D-erythritol in the cytosol. 2-C-methyl-D-erythritol 2,4-cyclodiphosphate synthase (EC 4.6.1.12), encoded by ear:CCG33619.
- 2 H+ + 2-C-methyl-D-erythritol2-4-cyclodiphosphate + 2 Reducedferredoxin <-> H2O + 1-Hydroxy-2-methyl-2-butenyl 4-diphosphate + 2 Oxidizedferredoxin in the cytosol. (E)-4-hydroxy-3-methylbut-2-en-1-yl-diphosphate:oxidized ferredoxin (EC 1.17.7.1), encoded by eae:EAE_00710.
- 1-Hydroxy-2-methyl-2-butenyl 4-diphosphate + NADH + H+ -> DMAPP + H2O + NAD in the cytosol. (E)-4-hydroxy-3-methylbut-2-en-1-yl diphosphate reductase (EC 1.17.1.2), encoded by eae:EAE_10860 or sth:STH1670.
- Isopentenyldiphosphate + DMAPP -> PPi + H+ + Geranyldiphosphate in the cytosol. (2E,6E)-farnesyl diphosphate synthetase (EC 2.5.1.1), encoded by eae:EAE_12575.
- Geranyldiphosphate + Isopentenyldiphosphate -> PPi + H+ + Farnesyldiphosphate in the cytosol. (2E,6E)-farnesyl diphosphate synthase (EC 2.5.1.10), encoded by eae:EAE_12575.
- 5 Isopentenyldiphosphate + Farnesyldiphosphate -> 5 PPi + 5 H+ + Farnesylfarnesylgeraniol in the cytosol. (2E,6E)-Farnesyl-Diphosphate:Isopentenyl-Diphosphate Farnesyltranstransferase (Adding 5 Isopentenyl Units) (EC 2.5.1.90), encoded by eae:EAE_04370.
- Isopentenyldiphosphate <-> DMAPP in the cytosol. Isopentenylpyrophosphate Isomerase (EC 5.3.3.2), encoded by fmr:Fuma_04616 or eae:EAE_02790.
- NADPH + H+ + 1-Hydroxy-2-methyl-2-butenyl 4-diphosphate -> Isopentenyldiphosphate + H2O + NADP in the cytosol. (E)-4-hydroxy-3-methylbut-2-en-1-yl diphosphate reductase (EC 1.17.1.2), encoded by eae:EAE_10860 or sth:STH1670.
- trans,trans,cis-Geranylgeranyl diphosphate + 7 Isopentenyldiphosphate -> 7 PPi + 7 H+ + Bactoprenyl diphosphate in the cytosol. Di-Trans,Poly-Cis-Decaprenyl-Diphosphate:Isopentenyl-Diphosphate (EC 2.5.1.31), encoded by eae:EAE_11665.
- 2-C-methyl-D-erythritol4-phosphate + NADP <-> NADPH + H+ + 1-deoxy-D-xylulose5-phosphate in the cytosol. 1-Deoxy-D-xylulose-5-phosphate isomeroreductase (EC 1.1.1.267), encoded by eae:EAE_11660.